Cell wall biosynthesis in Stenotrophomonas maltophilia RR 10
Subsystem of AGORA2 Stenotrophomonas maltophilia RR 10, a genome-scale metabolic model of Stenotrophomonas maltophilia RR 10, version 2.01. It holds 23 reactions and 22 genes.

reaction | equation | compartment | EC | gene rule | PMID
Ethanolamine ammonia-lyase | Ethanolamine -> Acetaldehyde + Ammonium | cytosol | 4.3.1.7 | STMAL_RS0108720 or WP_010480398.1 | -
glucosamine-1-phosphate N-acetyltransferase | Acetyl-CoA + D-Glucosamine 1-phosphate -> N-Acetyl-D-glucosamine 1-phosphate + CoA + H+ | cytosol | 2.3.1.157 | STMAL_RS0121050 and STMAL_RS0121050 | -
glutamine synthetase (uaaAgld) | ATP + Ammonium + Undecaprenyl-diphospho-N-acetylmuramoyl-(N-acetylglucosamine)-L-alanyl-D-glutamyl-L-lysyl-D-alanyl-D-alanine -> ADP + H+ + phosphate + Undecaprenyl-diphospho-N-acetylmuramoyl-(N-acetylglucosamine)-L-alanyl-D-glutaminyl-L-lysyl-D-alanyl-D-alanine | cytosol | 6.3.1.2 | STMAL_RS0101740 | -
Hexadecanoyl(palmitoyl)-glycerol-3-phosphate O-acyltransferase | Glycerol 3-phosphate + fa6coa,Iso-C16:0 CoA Isohexadecanoyl-CoA <-> 1-hexadecanoyl-sn-glycerol 3-phosphate + CoA | cytosol | - | STMAL_RS0103165 | -
phosphoglucosamine mutase | D-Glucosamine 1-phosphate <-> D-Glucosamine 6-phosphate | cytosol | 5.4.2.10 | STMAL_RS0103035 or WP_010483073.1 | -
Plasmenylethanolamine ethanolamine phosphohydrolase | H2O + Plasmenylethanolamine <-> 1-Alkenyl-2-acylglycerol + O-phosphonatoethanaminium(1-) | cytosol | - | STMAL_RS0116085 | -
Stearoyl-glycerol-3-phosphate O-acyltransferase | Glycerol 3-phosphate + Stearoyl-CoA (n-C18:0CoA) -> 1-octadecanoyl-sn-glycerol 3-phosphate + CoA | cytosol | - | STMAL_RS0103165 | -
Tetradecanoyl-CoA(myristoyl)-glycerol-3-phosphate O-acyltransferase | Glycerol 3-phosphate + Tetradecanoyl-CoA (n-C14:0CoA) <-> 1-tetradecanoyl-sn-glycerol 3-phosphate + CoA | cytosol | - | STMAL_RS0103165 | -
DTDP-4-Dehydrorhamnose 3, 5-Epimerase | dTDP-4-dehydro-6-deoxy-alpha-D-glucose(2-) -> dTDP-4-dehydro-6-deoxy-L-mannose(2-) | cytosol | 5.1.3.13 | - | -
UDP-N-acetylglucosamine-N-acetylmuramyl-(pentapeptide)pyrophosphoryl-undecaprenol N-acetylglucosamine transferase | Undecaprenyl-diphospho-N-acetylmuramoyl-L-alanyl-gamma-D-glutamyl-L-lysyl-D-alanyl-D-alanine + UDP-N-acetyl-alpha-D-glucosamine(2-) -> H+ + Undecaprenyl-diphospho-N-acetylmuramoyl-(N-acetylglucosamine)-L-alanyl-gamma-D-glutamyl-L-lysyl-D-alanyl-D-alanine + UDP | cytosol | 2.4.1.227 | STMAL_RS0114085 or WP_019338070.1 | -
glutamine synthetase (uaaGgla) | ATP + Ammonium + Undecaprenyl-diphospho-N-acetylmuramoyl-(N-acetylglucosamine)-L-alanyl-gamma-D-glutamyl-L-lysyl-D-alanyl-D-alanine -> ADP + H+ + phosphate + Undecaprenyl-diphospho-N-acetylmuramoyl-(N-acetylglucosamine)-L-alanyl-D-isoglutaminyl-L-lysyl-D-alanyl-D-alanine | cytosol | 6.3.1.2 | STMAL_RS0101740 | -
UDP-N-acetylenolpyruvoylglucosamine reductase | H+ + NADPH + UDP-N-acetyl-3-O-(1-carboxyvinyl)-D-glucosamine -> NADP+ + UDP-N-acetylmuramate | cytosol | 1.1.1.158 | WP_019338468.1 or STMAL_RS0117370 | -
UDP-N-acetylmuramoyl-L-alanine synthetase | L-alanine + ATP + UDP-N-acetylmuramate -> ADP + H+ + phosphate + UDP-N-acetylmuramoyl-L-alanine | cytosol | 6.3.2.8 | STMAL_RS0114090 or WP_019338724.1 | -
UDP-N-acetylmuramoyl-L-alanyl-D-glutamate synthetase | ATP + D-Glutamate + UDP-N-acetylmuramoyl-L-alanine -> ADP + H+ + phosphate + UDP-N-acetylmuramoyl-L-alanyl-D-glutamate | cytosol | 6.3.2.9 | STMAL_RS0106910 or WP_019337090.1 | -
UDP-N-acetylmuramoyl-L-alanyl-D-glutamate:L-lysine ligase | ATP + L-lysine + UDP-N-acetylmuramoyl-L-alanyl-D-glutamate <-> ADP + H+ + phosphate + UDP-N-acetylmuramoyl-L-alanyl-alpha-D-glutamyl-L-lysine | cytosol | - | WP_019338637.1 or STMAL_RS0119360 | -
UDP-N-acetylmuramoyl-L-alanyl-D-glutamyl-meso-2,6-diaminopimelate synthetase | meso-2,6-Diaminoheptanedioate + ATP + UDP-N-acetylmuramoyl-L-alanyl-D-glutamate -> ADP + H+ + phosphate + UDP-N-acetylmuramoyl-L-alanyl-D-gamma-glutamyl-meso-2,6-diaminopimelate | cytosol | 6.3.2.13 | - | -
UDP-N-acetylmuramoyl-L-alanyl-D-glutamyl-meso-2,6-diaminopimeloyl-D-alanyl-D-alanine synthetase | D-Alanyl-D-alanine + ATP + UDP-N-acetylmuramoyl-L-alanyl-D-gamma-glutamyl-meso-2,6-diaminopimelate -> ADP + H+ + phosphate + UDP-N-acetylmuramoyl-L-alanyl-D-glutamyl-meso-2,6-diaminopimeloyl-D-alanyl-D-alanine | cytosol | 6.3.2.15 | - | -
phospho-N-acetylmuramoyl-pentapeptide-transferase (meso-2,6-diaminopimelate) | Undecaprenyl phosphate + UDP-N-acetylmuramoyl-L-alanyl-D-glutamyl-meso-2,6-diaminopimeloyl-D-alanyl-D-alanine -> Undecaprenyl-diphospho-N-acetylmuramoyl-L-alanyl-D-glutamyl-meso-2,6-diaminopimeloyl-D-alanyl-D-alanine + UMP | cytosol | 2.7.8.13 | - | -
UDP-N-acetylglucosamine-N-acetylmuramyl-(pentapeptide)pyrophosphoryl-undecaprenol N-acetylglucosamine transferase | UDP-N-acetyl-alpha-D-glucosamine(2-) + Undecaprenyl-diphospho-N-acetylmuramoyl-L-alanyl-D-glutamyl-meso-2,6-diaminopimeloyl-D-alanyl-D-alanine -> H+ + Undecaprenyl-diphospho-N-acetylmuramoyl-(N-acetylglucosamine)-L-ala-D-glu-meso-2,6-diaminopimeloyl-D-ala-D-ala + UDP | cytosol | 2.4.1.227 | STMAL_RS0114085 or WP_019338070.1 | -
glutamine synthetase (uaagmda) | ATP + Ammonium + Undecaprenyl-diphospho-N-acetylmuramoyl-(N-acetylglucosamine)-L-ala-D-glu-meso-2,6-diaminopimeloyl-D-ala-D-ala -> ADP + H+ + phosphate + Undecaprenyl-diphospho-N-acetylmuramoyl-(N-acetylglucosamine)-L-alanyl-D-glutaminyl-meso-2,6-diaminopimeloyl-D-alanyl-D-alanine | cytosol | 6.3.1.2 | STMAL_RS0101740 | -
Peptidoglycan subunit synthesis | Peptidoglycan polymer (n-1 subunits) + H+ + Undecaprenyl-diphospho-N-acetylmuramoyl-(N-acetylglucosamine)-L-ala-D-glu-meso-2,6-diaminopimeloyl-D-ala-D-ala -> Peptidoglycan polymer (n subunits) + CO2 + Undecaprenyl diphosphate | cytosol | - | STMAL_RS0120260 | -
undecaprenyl-diphosphatase | H2O + Undecaprenyl diphosphate -> H+ + phosphate + Undecaprenyl phosphate | cytosol | 3.6.1.27 | STMAL_RS0101735 or WP_010487209.1 | -
Undecaprenyl diphosphate synthase | Farnesyl diphosphate + 8 Isopentenyl diphosphate -> 8 Diphosphate + Undecaprenyl diphosphate | cytosol | 2.5.1.31 | STMAL_RS0117830 | -

Genes: WP_019338637.1, STMAL_RS0119360, STMAL_RS0108720, WP_010480398.1, STMAL_RS0121050, STMAL_RS0101740, STMAL_RS0103165, STMAL_RS0120260, STMAL_RS0103035, WP_010483073.1, STMAL_RS0116085, STMAL_RS0114085, WP_019338070.1, STMAL_RS0106910, WP_019337090.1, STMAL_RS0114090, WP_019338724.1, WP_019338468.1, STMAL_RS0117370, STMAL_RS0101735, WP_010487209.1, STMAL_RS0117830